inosine-5'-phosphate biosynthesis II in Eubacterium limosum
Subsystem of Generated by homology with MetaCyc database (JunGeng/Microbiota-D3), a genome-scale metabolic model of Eubacterium limosum. It holds 5 reactions and 5 genes.

1. inosine monophosphate cyclohydrolase;IMP cyclohydrolase, EC 3.5.4.10
   IMP + H2O <=> 5-formamido-1-(5-phospho-D-ribosyl)-imidazole-4-carboxamide  (system)
   Genes: purH or B2M23_RS15860
   Rhea 18448; KEGG R01127

2. phosphoribosylaminoimidazolecarboxamide formyltransferase;AICAR transformylase;aminoimidazole carboxamide ribonucleotide formyltransferase, EC 2.1.2.3
   5-amino-1-(5-phospho-D-ribosyl)imidazole-4-carboxamide + FORMYL-THF-GLU-N <=> 5-formamido-1-(5-phospho-D-ribosyl)-imidazole-4-carboxamide + H4PteGlun  (system)
   Genes: purH or B2M23_RS15860
   Rhea 22195; KEGG R04560

3. phosphoribosylaminoimidazole carboxylase, EC 4.1.1.21
   5-amino-1-(5-phospho-D-ribosyl)imidazole-4-carboxylate + 2 H+ <=> 5-amino-1-(5-phospho-beta-D-ribosyl)imidazole + CO2  (system)
   Genes: purE
   Rhea 10794; KEGG R04209

4. phosphoribosylaminoimidazole-succinocarboxamide synthase;phosphoribosylamidoimidazole-succinocarboxamide synthetase, EC 6.3.2.6
   ATP + L-aspartate + 5-amino-1-(5-phospho-D-ribosyl)imidazole-4-carboxylate => ADP + 5'-phosphoribosyl-4-(N-succinocarboxamide)-5-aminoimidazole + H+ + phosphate  (system)
   Genes: purC
   Rhea 22628; KEGG R04591

5. adenylosuccinate lyase;SAICAR lyase;5'-phosphoribosyl-4-(N-succinocarboxamide)-5-aminoimidazole lyase, EC 4.3.2.2
   5'-phosphoribosyl-4-(N-succinocarboxamide)-5-aminoimidazole <=> 5-amino-1-(5-phospho-D-ribosyl)imidazole-4-carboxamide + fumarate  (system)
   Genes: purB
   Rhea 23923; KEGG R04559

Genes: purH, B2M23_RS15860, purE, purB, purC